Valine, leucine, and isoleucine metabolism in Escherichia coli O104 H4 str Ec11 5603
Subsystem of AGORA2 Escherichia coli O104 H4 str Ec11 5603, a genome-scale metabolic model of Escherichia coli O104 H4 str Ec11 5603, version 2.01. It holds 32 reactions and 36 genes.

- 2 isobutyryl-CoA(4-) + O2 => 2 2-Methylprop-2-enoyl-CoA + 2 H2O in the cytosol. acyl-CoA dehydrogenase (Isobutiryl-CoA) (EC 1.3.8.1), encoded by BAE71_RS02890.
- L-leucine <=> (3R)-beta-Leucine in the cytosol. (2S)-alpha-Leucine 2,3-aminomutase, encoded by BAE71_RS15580.
- (R)-2,3-Dihydroxy-3-methylbutanoate => 3-methyl-2-oxobutanoate + H2O in the cytosol. dihydroxy-acid dehydratase (2,3-dihydroxy-3-methylbutanoate) (EC 4.2.1.9), encoded by 1240765.3.4868.peg.
- 3-Carboxy-3-hydroxy-4-methylpentanoate + CoA + H+ <=> 3-methyl-2-oxobutanoate + Acetyl-CoA + H2O in the cytosol. 3-methyl-2-oxobutanoate synthase (EC 2.3.3.13, 4.1.3.12), encoded by 1240765.3.401.peg.
- 2-Oxoglutarate + L-valine <=> 3-methyl-2-oxobutanoate + L-glutamate in the cytosol. Valine Transaminase (EC 2.6.1.42, 2.6.1.6), encoded by 1240765.3.4867_18.peg.
- Pyruvate + L-valine <=> 3-methyl-2-oxobutanoate + L-alanine in the cytosol. Valine-pyruvate aminotransferase, reversible (EC 2.6.1.66), encoded by 1240765.3.4599.peg.
- 2-Oxoglutarate + L-isoleucine <=> 3-methyl-2-oxopentanoate + L-glutamate in the cytosol. Isoleucine Transaminase (EC 2.6.1.42), encoded by 1240765.3.4867_18.peg.
- 3-methyl-2-oxopentanoate + CoA + NAD+ => 2-methylbutanoyl-CoA(4-) + CO2 + NADH in the cytosol. 2-oxoisovalerate dehydrogenase (acylating; 3-methyl-2-oxopentanoate) (EC 1.2.1.25), no gene assigned.
- 2 2-methylbutanoyl-CoA(4-) + O2 => 2 2-methylcrotonoyl-CoA(4-) + 2 H2O in the cytosol. (S)-2-methylbutanoyl-CoA:oxygen 2,3-oxidoreductase (EC 1.3.8.1), encoded by BAE71_RS02890.
- 2-Oxoglutarate + L-leucine <=> 4-methyl-2-oxopentanoate + L-glutamate in the cytosol. Leucine Transaminase (EC 2.6.1.42, 2.6.1.6, 2.6.1.67), encoded by 1240765.3.4867_18.peg.
- 4-methyl-2-oxopentanoate + CoA + NAD+ <=> CO2 + Isovaleryl-CoA + NADH in the cytosol. 2-oxoisovalerate dehydrogenase (acylating; 4-methyl-2-oxopentaoate) (EC 1.2.1.25), no gene assigned.
- 3-hydroxy-2-methylpropanoate + NAD+ => 2-methyl-3-oxopropanoate + H+ + NADH in the cytosol. 3 hydroxyisobutyrate dehydrogenase (EC 1.1.1.31), encoded by BAE71_RS15945 or BAE71_RS24685.
- D-erythro-3-Methylmalate + NAD+ => 2-Oxobutanoate + CO2 + NADH in the cytosol. (2R,3S)-3-methylmalate:NAD+ oxidoreductase, encoded by 1240765.3.400.peg.
- 2-Oxobutanoate + Hydroxy ethyl Thiamin diphosphate <=> (S)-2-Aceto-2-hydroxybutanoate + Thiamine diphosphate in the cytosol. (S)-2-Aceto-2-hydroxybutanoate pyruvate-lyase (carboxylating) (EC 2.2.1.6), encoded by 1240765.3.406_6.peg or 1240765.3.407_7.peg or 1240765.3.4765_7.peg or 1240765.3.4766_6.peg or 1240765.3.4865_6.peg or 1240765.3.4866_7.peg.
- (S)-2-Aceto-2-hydroxybutanoate <=> (R)-3-Hydroxy-3-methyl-2-oxopentanoate in the cytosol. (S)-2-Aceto-2-hydroxybutanoate isomerase (EC 1.1.1.86, 5.4.99.3), encoded by (WP_001387186.1 or BAE71_RS24305) or (BAE71_RS24305 or WP_001387186.1).
- (R)-2,3-Dihydroxy-3-methylpentanoate + NADP+ <=> (R)-3-Hydroxy-3-methyl-2-oxopentanoate + H+ + NADPH in the cytosol. (R)-2,3-Dihydroxy-3-methylpentanoate:NADP+ oxidoreductase (EC 1.1.1.86), encoded by (WP_001387186.1 or BAE71_RS24305) or (WP_001387186.1 or BAE71_RS24305).
- (S)-2-Aceto-2-hydroxybutanoate + H+ + NADPH <=> (R)-2,3-Dihydroxy-3-methylpentanoate + NADP+ in the cytosol. ketol-acid reductoisomerase (2-Acetolactate) (EC 1.1.1.86), encoded by 1240765.3.4871.peg.
- (R)-2,3-Dihydroxy-3-methylpentanoate => 3-methyl-2-oxopentanoate + H2O in the cytosol. Dihydroxy-acid dehydratase (2,3-dihydroxy-3-methylpentanoate) (EC 4.2.1.9), encoded by 1240765.3.4868.peg.
- H+ + Pyruvate + Thiamine diphosphate => CO2 + Hydroxy ethyl Thiamin diphosphate in the cytosol. pyruvatethiamin diphosphate acetaldehydetransferase (EC 2.2.1.6), encoded by ((BAE71_RS23760 or WP_001252744.1 or BAE71_RS24280 or BAE71_RS02055 or BAE71_RS01005) and (BAE71_RS24275 or BAE71_RS02050 or BAE71_RS23765)) or (BAE71_RS02235 or WP_000003820.1) or (WP_001387298.1 or WP_000168480.1).
- (S)-2-Acetolactate + Thiamine diphosphate <=> Hydroxy ethyl Thiamin diphosphate + Pyruvate in the cytosol. 2-Acetolactate pyruvate-lyase (carboxylating) (EC 2.2.1.6), encoded by 1240765.3.406_6.peg or 1240765.3.407_7.peg or 1240765.3.4765_7.peg or 1240765.3.4766_6.peg or 1240765.3.4865_6.peg or 1240765.3.4866_7.peg.
- H+ + 2 Pyruvate => (S)-2-Acetolactate + CO2 in the cytosol. acetolactate synthase (EC 2.2.1.6), encoded by WP_000168480.1 or WP_001387298.1.
- (S)-2-Acetolactate <=> 2-Oxo-3-hydroxyisovalerate in the cytosol. (S)-2-Acetolactate isomerase (EC 5.4.99.3, 1.1.1.86), encoded by 1240765.3.4871.peg.
- (R)-2,3-Dihydroxy-3-methylbutanoate + NADP+ <=> 2-Oxo-3-hydroxyisovalerate + H+ + NADPH in the cytosol. ketol-acid reductoisomerase (2,3-dihydroxy-3-methylbutanoate) (EC 1.1.1.86), encoded by 1240765.3.4871.peg.
- (R)-2,3-Dihydroxy-3-methylbutanoate + NADP+ <=> (S)-2-Acetolactate + H+ + NADPH in the cytosol. ketol-acid reductoisomerase (2,3-dihydroxy-3-methylbutanoate) (EC 1.1.1.86), encoded by 1240765.3.4871.peg.
- S-Acetyldihydrolipoamide + Thiamine diphosphate => Hydroxy ethyl Thiamin diphosphate + lipoamide in the cytosol. Lipoamide synthase (EC 1.2.4.1), encoded by WP_000003820.1 or BAE71_RS02235.
- 3-Carboxy-2-hydroxy-4-methylpentanoate + NAD+ <=> 3-Carboxy-4-methyl-2-oxopentanoate + H+ + NADH in the cytosol. 3-isopropylmalate dehydrogenase (EC 1.1.1.85), encoded by 1240765.3.400.peg.
- 3-Carboxy-4-methyl-2-oxopentanoate + H+ => 4-methyl-2-oxopentanoate + CO2 in the cytosol. 2-Oxo-4-methyl-3-carboxypentanoate decarboxylation (EC 1.1.1.85), no gene assigned.
- 3-Carboxy-2-hydroxy-4-methylpentanoate <=> 2-Isopropylmaleate + H2O in the cytosol. 3-isopropylmalate dehydratase (EC 4.2.1.33), encoded by 1240765.3.398_16.peg or 1240765.3.399_15.peg.
- 2-Isopropylmaleate + H2O <=> 3-Carboxy-3-hydroxy-4-methylpentanoate in the cytosol. 2-isopropylmalate hydratase (EC 4.2.1.33), encoded by 1240765.3.398_16.peg or 1240765.3.399_15.peg.
- 2-methylacetoacetyl-CoA(4-) + CoA => Acetyl-CoA + Propanoyl-CoA in the cytosol. 2-Methylacetyl-CoA thiolase (EC 2.3.1.16), encoded by BAE71_RS15950 or BAE71_RS24680.
- H+ + (S)-methylmalonyl-CoA(5-) => CO2 + Propanoyl-CoA in the cytosol. Methylmalonyl Coenzyme A Decarboxylase (EC 4.1.1.9), encoded by BAE71_RS18985 or WP_000122080.1.
- L-erythro-3-Methylmalyl-CoA <=> H2O + H+ + Mesaconyl-CoA in the cytosol. (2R,3S)-2-methylmalyl-CoA hydro-lyase (2-methylfumaryl-CoA-forming), encoded by BAE71_RS24685 or BAE71_RS15945.

Genes: WP_001387186.1, BAE71_RS24305, 1240765.3.401.peg, 1240765.3.406_6.peg, 1240765.3.407_7.peg, 1240765.3.4765_7.peg, 1240765.3.4766_6.peg, 1240765.3.4865_6.peg, 1240765.3.4866_7.peg, WP_000168480.1, WP_001387298.1, BAE71_RS23760, WP_001252744.1, BAE71_RS24280, BAE71_RS02055, BAE71_RS01005, BAE71_RS24275, BAE71_RS02050, BAE71_RS23765, BAE71_RS02235, WP_000003820.1, BAE71_RS02890, 1240765.3.4871.peg, BAE71_RS15580, 1240765.3.4868.peg, BAE71_RS15945, BAE71_RS24685, 1240765.3.4867_18.peg, 1240765.3.400.peg, 1240765.3.398_16.peg, 1240765.3.399_15.peg, BAE71_RS15950, BAE71_RS24680, BAE71_RS18985, WP_000122080.1, 1240765.3.4599.peg